One subsystem of Path2Models BMID000000141561, a genome-scale metabolic model of Lactobacillus reuteri (strain ATCC 55730 / SD2112): 10 reactions and 16 genes.
The model assigns no subsystems; reactions are grouped by the KEGG pathway of their KEGG reaction, so a group may be only a fragment of its pathway. Arrows are two-way because the pipeline did not curate directions.

reaction | equation | compartment | EC | gene rule | PMID
L-Glutamate:ammonia ligase (ADP-forming) | H(+) + L-glutamine zwitterion + ADP + phosphate <-> NH4(+) + ATP + L-glutamate | intracellular | 6.3.1.2 | HMPREF0538_20212 or HMPREF0538_21427 or MetaCyc_GH1M_224_MONOMER | -
L-glutamate:NAD+ oxidoreductase (transaminating) | H(+) + NADH(2-) + 2-oxoglutarate + L-glutamine zwitterion <-> NAD(+) + 2 L-glutamate | intracellular | 1.4.1.14 | HMPREF0538_21145 | -
L-Glutamate:NADP+ oxidoreductase (transaminating) | H(+) + 2-oxoglutarate + L-glutamine zwitterion + NADPH <-> NADP(+) + 2 L-glutamate | intracellular | 1.4.1.13 | HMPREF0538_21145 or MetaCyc_GH1M_338_MONOMER | -
L-Glutamate:NADP+ oxidoreductase (deaminating) | H2O + NADP(+) + L-glutamate <-> H(+) + NH4(+) + 2-oxoglutarate + NADPH | intracellular | 1.4.1.13, 1.4.1.2, 1.4.1.3, 1.4.1.4 | MetaCyc_GH1M_338_MONOMER | -
Carbon-dioxide:ammonia ligase (ADP-forming,carbamate-phosphorylating) | 3 H(+) + carbamoyl phosphate(2-) + 2 ADP + phosphate <-> CO(2) + NH4(+) + H2O + 2 ATP | intracellular | 6.3.4.16 | HMPREF0538_21648 | -
nitrite:NADP+ oxidoreductase | H(+) + nitrate + NADPH <-> nitrite + H2O + NADP(+) | intracellular | 1.7.1.1, 1.7.1.2, 1.7.1.3 | HMPREF0538_20023 or HMPREF0538_20024 or HMPREF0538_20025 or HMPREF0538_20026 or HMPREF0538_20027 | -
nitrite:acceptor oxidoreductase | nitrite + H2O + an oxidized electron acceptor <-> nitrate + AH2 | intracellular | 1.7.99.4 | HMPREF0538_20023 or HMPREF0538_20024 or HMPREF0538_20025 or HMPREF0538_20026 or HMPREF0538_20027 or MetaCyc_GH1M_28_MONOMER or MetaCyc_GH1M_29_MONOMER or MetaCyc_GH1M_30_MONOMER or MetaCyc_GH1M_31_MONOMER or MetaCyc_GH1M_32_MONOMER | -
nitrite:ferredoxin oxidoreductase | nitrite + 2 oxidized ferredoxin + H2O <-> 2 reduced ferredoxin + nitrate | intracellular | 1.7.7.2 | HMPREF0538_20023 or HMPREF0538_20024 or HMPREF0538_20025 or HMPREF0538_20026 or HMPREF0538_20027 | -
nitrite:NAD+ oxidoreductase | H(+) + NADH(2-) + nitrate <-> nitrite + H2O + NAD(+) | intracellular | 1.17.3.2, 1.7.1.1, 1.7.1.2 | HMPREF0538_20023 or HMPREF0538_20024 or HMPREF0538_20025 or HMPREF0538_20026 or HMPREF0538_20027 | -
ATP:carbamate phosphotransferase | ATP + carbamate <-> carbamoyl phosphate(2-) + ADP | intracellular | 2.7.2.2, 6.3.4.16 | HMPREF0538_21648 | -

Subsystem: Nitrogen metabolism